# Cardiolipin Biosynthesis CL(15:0/18:2(9Z,11Z)/19:0/i-21:0) (SMP0221933, PW223626)

Organism: Homo sapiens
Category: Metabolic

## Summary
Cardiolipin (CL) is an important component of the inner mitochondrial membrane where it constitutes about 20% of the total lipid composition. It is essential for the optimal function of numerous enzymes that are involved in mitochondrial energy metabolism (Wikipedia). Cardiolipin biosynthesis occurs mainly in the mitochondria, but there also exists an alternative synthesis route for CDP-diacylglycerol that takes place in the endoplasmic reticulum. This second route may supplement this pathway. All membrane-localized enzymes are coloured dark green in the image. First, dihydroxyacetone phosphate (or glycerone phosphate) from glycolysis is used by the cytosolic enzyme glycerol-3-phosphate dehydrogenase [NAD(+)] to synthesize sn-glycerol 3-phosphate. Second, the mitochondrial outer membrane enzyme glycerol-3-phosphate acyltransferase esterifies an acyl-group to the sn-1 position of sn-glycerol 3-phosphate to form 1-acyl-sn-glycerol 3-phosphate (lysophosphatidic acid or LPA). Third, the enzyme 1-acyl-sn-glycerol-3-phosphate acyltransferase converts LPA into phosphatidic acid (PA or 1,2-diacyl-sn-glycerol 3-phosphate) by esterifying an acyl-group to the sn-2 position of the glycerol backbone. PA is then transferred to the inner mitochondrial membrane to continue cardiolipin synthesis. Fourth, magnesium-dependent phosphatidate cytidylyltransferase catalyzes the conversion of PA into CDP-diacylglycerol. Fifth, CDP-diacylglycerol--glycerol-3-phosphate 3-phosphatidyltransferase synthesizes phosphatidylglycerophosphate (PGP). Sixth, phosphatidylglycerophosphatase and protein-tyrosine phosphatase dephosphorylates PGP to form phosphatidylglycerol (PG). Last, cardiolipin synthase catalyzes the synthesis of cardiolipin by transferring a phosphatidyl group from a second CDP-diacylglycerol to PG. It requires a divalent metal cation cofactor.

## Reactions among these elements
1. Dihydroxyacetone phosphate + NADH => Glycerol 3-phosphate + NAD; enzyme: Glycerol-3-phosphate dehydrogenase [NAD(+)], cytoplasmic (GPD1)
2. CDP-DG(15:0/15:0) + Glycerol 3-phosphate => PGP(15:0/15:0) + Cytidine monophosphate; enzyme: CDP-diacylglycerol--glycerol-3-phosphate 3-phosphatidyltransferase, mitochondrial

## Proteins
Glycerol-3-phosphate dehydrogenase [NAD(+)], cytoplasmic (GPD1, P21695); 1-Acyl-sn-glycerol-3-phosphate acyltransferase epsilon (AGPAT5, Q9NUQ2); Phosphatidate cytidylyltransferase 2 (CDS2, O95674); CDP-diacylglycerol--glycerol-3-phosphate 3-phosphatidyltransferase, mitochondrial (PGS1, Q32NB8); Phosphatidylglycerophosphatase and protein-tyrosine phosphatase 1 (PTPMT1, Q8WUK0); Cardiolipin synthase (CRLS1, Q9UJA2); Glycerol-3-phosphate acyltransferase

## Genes in the diagram
GPAM

## Metabolites
CDP-DG(15:0/15:0); Coenzyme A; Cytidine monophosphate; Cytidine triphosphate; Dihydroxyacetone phosphate; Glycerol 3-phosphate; Hydrogen Ion; LysoPA(15:0/0:0); NAD; NADH; Oleoyl-CoA; PA(15:0/15:0); PG(16:0/16:0); PGP(15:0/15:0); Phosphate; Pyrophosphate; Tetradecanoyl-CoA ; Water

## References
PMID 16678169, PMID 21173190, PMID 22409430, PMID 16460752, PMID 24549054, PMID 7772607, PMID 14702039, PMID 17974005